Thiamine metabolism in an organism or community that the file does not name
Subsystem of 1496.2746.PATRIC.KEGGprot.bhi (csbl/cdifficile_diet_interactions), a genome-scale metabolic model of an organism or community that the file does not name. It holds 9 reactions and 16 genes.
The model file names no subsystems; reactions are grouped by the subsystem or pathway that their identifiers have in BiGG, VMH, KEGG or MetaCyc, so a group may be only a fragment of its pathway.
Identifiers like beo:BEH_07000 are KEGG genes, often of other species, which seem to stand in for this genome's matching genes.

- 4-Methyl-5--2-hydroxyethyl-thiazole + ATP <=> 4-Methyl-5--2-phosphoethyl-thiazole + ADP + H+ in the cytosol. Hydroxyethylthiazole Kinase (EC 2.7.1.50), encoded by beo:BEH_07000 or bmet:BMMGA3_07545 or cdc:CD196_1523.
- 4-Amino-2-methyl-5-diphosphomethylpyrimidine + H+ + 4-Methyl-5--2-phosphoethyl-thiazole <=> PPi + Thiamine phosphate in the cytosol. Tmp-Ppase (EC 2.5.1.3), encoded by cdf:CD630_17060 or cdc:CD196_1524 or pbj:VN24_01925.
- Thiamine phosphate + H2O => Thiamin + Phosphate + H+ in the cytosol. Rxnqt-4191.D (EC 3.1.3.-, 3.1.3.100, 3.1.3.2), encoded by ddh:Desde_2778 or psuu:Psuf_007680 or llm:llmg_1854 or cdc:CD196_3166 or cdf:CD630_25760.
- ATP + Thiamin <=> AMP + TPP + H+ in the cytosol. Thiamine Pyrophosphokinase (EC 2.7.6.2), encoded by jpo:G7058_02120 or cdc:CD196_2413.
- H2O + TPP <=> Phosphate + H+ + Thiamine phosphate in the cytosol. Thiamin Diphosphate Phosphohydrolase (EC 3.6.1.15), encoded by ddh:Desde_2778 or psuu:Psuf_007680 or cdc:CD196_3166 or cdf:CD630_25760.
- (2R,5Z)-4-methyl-5-[2-(phosphonatooxy)ethylidene]-2,5-dihydro-1,3-thiazole-2-carboxylate => 2-(2-Carboxy-4-methylthiazol-5-yl)ethyl phosphate in the cytosol. 2-(2-carboxy-4-methylthiazol-5-yl)ethyl phosphate isomerase (EC 5.3.99.10), encoded by bthi:BTK_04255.
- Pyruvate + H+ + Glyceraldehyde3-phosphate => CO2 + 1-deoxy-D-xylulose5-phosphate in the cytosol. 1-Deoxy-D-Xylulose-5-Phosphate Synthase (EC 2.2.1.7), encoded by cdc:CD196_1067.
- Toxopyrimidine + ATP <=> ADP + H+ + 4-Amino-5-phosphomethyl-2-methylpyrimidine in the cytosol. Hydroxymethylpyrimidine Kinase (Phosphorylating) (EC 2.7.1.49), encoded by cdf:CD630_15990.
- 4-Amino-5-phosphomethyl-2-methylpyrimidine + ATP <=> ADP + 4-Amino-2-methyl-5-diphosphomethylpyrimidine in the cytosol. Hydroxymethylpyrimidine Phosphokinase (EC 2.7.4.7), encoded by cdf:CD630_15990.

Genes: beo:BEH_07000, bmet:BMMGA3_07545, cdc:CD196_1523, ddh:Desde_2778, psuu:Psuf_007680, llm:llmg_1854, cdc:CD196_3166, cdf:CD630_25760, cdf:CD630_17060, cdc:CD196_1524, pbj:VN24_01925, bthi:BTK_04255, cdc:CD196_1067, cdf:CD630_15990, jpo:G7058_02120, cdc:CD196_2413